Phenylalanine, tyrosine and tryptophan biosynthesis in Catabacter hongkongensis (metagenomic species pangenome msp_1397c)
Subsystem of Gut microbiome atlas model msp_1397c, a genome-scale metabolic model of Catabacter hongkongensis (metagenomic species pangenome msp_1397c). It holds 9 reactions.
The model file names no subsystems; reactions are grouped by the subsystem or pathway that their identifiers have in BiGG, VMH, KEGG or MetaCyc, so a group may be only a fragment of its pathway.

1. L-Serine hydro-lyase (adding indoleglycerol-phosphate), EC 4.2.1.20
   L-Serine + indol => H2O + L-Tryptophan  (cytosol)

2. Phosphoenolpyruvate:D-erythrose-4-phosphate, EC 2.5.1.54, 4.1.2.15
   H2O + Phosphoenolpyruvate + D-Erythrose4-phosphate => Phosphate + H+ + DAHP  (cytosol)

3. 2-Dehydro-3-deoxy-D-arabino-heptonate 7-phosphate phosphate-lyase, EC 4.2.3.4, 4.6.1.3
   DAHP => Phosphate + H+ + 5-Dehydroquinate  (cytosol)

4. (1S,2R)-1-C-(indol-3-yl)glycerol 3-phosphate, EC 4.1.2.8, 4.2.1.20
   Glyceraldehyde3-phosphate + indol => Indoleglycerol phosphate  (cytosol)

5. ATP:shikimate 3-phosphotransferase, EC 2.7.1.71
   ATP + Shikimate => ADP + 3-phosphoshikimate  (cytosol)

6. Phosphoenolpyruvate:3-phosphoshikimate, EC 2.5.1.19
   Phosphoenolpyruvate + 3-phosphoshikimate <=> Phosphate + H+ + 5-O--1-Carboxyvinyl-3-phosphoshikimate  (cytosol)

7. 5-O-(1-Carboxyvinyl)-3-phosphoshikimate phosphate-lyase, EC 4.2.3.5
   5-O--1-Carboxyvinyl-3-phosphoshikimate => Phosphate + H+ + Chorismate  (cytosol)

8. Chorismate pyruvate-lyase (amino-accepting), EC 4.1.3.27
   NH3 + Chorismate => H2O + Pyruvate + H+ + Anthranilate  (cytosol)

9. Chorismate pyruvate-lyase (amino-accepting), EC 4.1.3.27
   L-Glutamine + Chorismate => Pyruvate + L-Glutamate + H+ + Anthranilate  (cytosol)